One subsystem of Mannheimia succiniciproducens MBEL55E (ModelSEED/ProjectNotebooks), a genome-scale metabolic model of [Mannheimia] succiniciproducens MBEL55E: 3 reactions and 5 genes.
The model file names no subsystems; reactions are grouped by the subsystem or pathway that their identifiers have in BiGG, VMH, KEGG or MetaCyc, so a group may be only a fragment of its pathway.

1. Glycerol:NAD+ oxidoreductase, EC 1.1.1.-, 1.1.1.1, 1.1.1.21
   NAD + Glycerol <=> NADH + H+ + D-Glyceraldehyde  (cytosol)
   Genes: peg_1692 or peg_2063

2. D-Glyceraldehyde:NAD+ oxidoreductase, EC 1.2.1.3
   NAD + H2O + D-Glyceraldehyde <=> NADH + 2 H+ + Glycerate  (cytosol)
   Genes: peg_2009 or peg_1456

3. ATP:glycerol 3-phosphotransferase, EC 2.7.1.30
   Glycerol + ATP <=> Glycerol-3-phosphate + ADP  (cytosol)
   Genes: peg_1872

Subsystem: Glycerolipid metabolism